One subsystem of output (mishakula-group/BioEMMA_article), a genome-scale metabolic model of an organism or community that the file does not name: 4 reactions and 7 genes.

- NAD + Galactitol 1-phosphate ⇌ NADH + L-Tagatose 6-phosphate in the cytosol. galactitol-1-phosphate:NAD+ oxidoreductase (EC 1.1.1.251), encoded by BJKHBEAE_02564.
- NAD + Galactitol 1-phosphate ⇌ H+ + NADH + D-Tagatose 6-phosphate in the cytosol. Galactitol-1-phosphate:NAD oxidoreductase (EC 1.1.1.251), encoded by BJKHBEAE_02564.
- ATP + D-Tagatose 6-phosphate → H+ + ADP + D-Tagatose 1,6-biphosphate in the cytosol. ATP:D-tagatose-6-phosphate 1-phosphotransferase (EC 2.7.1.11), encoded by BJKHBEAE_00265 or BJKHBEAE_03212.
- D-Tagatose 1,6-biphosphate ⇌ Glycerone-phosphate + Glyceraldehyde3-phosphate in the cytosol. D-tagatose 1,6-bisphosphate D-glyceraldehyde-3-phosphate-lyase (glycerone-phosphate-forming) (EC 4.1.2.40), encoded by (BJKHBEAE_01935 or BJKHBEAE_02568) and (BJKHBEAE_01940 or BJKHBEAE_02569).

Genes: BJKHBEAE_01935, BJKHBEAE_02568, BJKHBEAE_01940, BJKHBEAE_02569, BJKHBEAE_00265, BJKHBEAE_03212, BJKHBEAE_02564

Subsystem: galactitol degradation